Cardiolipin Biosynthesis CL(15:0/a-17:0/21:0/i-21:0) (SMP0300706)

Organism: Mus musculus
Category: Metabolite Pathway / Metabolic

Summary:
Cardiolipin (CL) is an important component of the inner mitochondrial membrane where it constitutes about 20% of the total lipid composition. It is essential for the optimal function of numerous enzymes that are involved in mitochondrial energy metabolism (Wikipedia). Cardiolipin biosynthesis occurs mainly in the mitochondria, but there also exists an alternative synthesis route for CDP-diacylglycerol that takes place in the endoplasmic reticulum. This second route may supplement this pathway. All membrane-localized enzymes are coloured dark green in the image. First, dihydroxyacetone phosphate (or glycerone phosphate) from glycolysis is used by the cytosolic enzyme glycerol-3-phosphate dehydrogenase [NAD(+)] to synthesize sn-glycerol 3-phosphate. Second, the mitochondrial outer membrane enzyme glycerol-3-phosphate acyltransferase esterifies an acyl-group to the sn-1 position of sn-glycerol 3-phosphate to form 1-acyl-sn-glycerol 3-phosphate (lysophosphatidic acid or LPA). Third, the enzyme 1-acyl-sn-glycerol-3-phosphate acyltransferase converts LPA into phosphatidic acid (PA or 1,2-diacyl-sn-glycerol 3-phosphate) by esterifying an acyl-group to the sn-2 position of the glycerol backbone. PA is then transferred to the inner mitochondrial membrane to continue cardiolipin synthesis. Fourth, magnesium-dependent phosphatidate cytidylyltransferase catalyzes the conversion of PA into CDP-diacylglycerol. Fifth, CDP-diacylglycerol--glycerol-3-phosphate 3-phosphatidyltransferase synthesizes phosphatidylglycerophosphate (PGP). Sixth, phosphatidylglycerophosphatase and protein-tyrosine phosphatase dephosphorylates PGP to form phosphatidylglycerol (PG). Last, cardiolipin synthase catalyzes the synthesis of cardiolipin by transferring a phosphatidyl group from a second CDP-diacylglycerol to PG. It requires a divalent metal cation cofactor.

Reactions among these elements:
1. Dihydroxyacetone phosphate + NADH => Glycerol 3-phosphate + NAD; catalysed by Glycerol-3-phosphate dehydrogenase [NAD(+)], cytoplasmic (Gpd1)
2. CDP-DG(15:0/15:0) + Glycerol 3-phosphate => PGP(15:0/15:0) + Cytidine monophosphate; catalysed by CDP-diacylglycerol--glycerol-3-phosphate 3-phosphatidyltransferase, mitochondrial

Proteins:
Glycerol-3-phosphate dehydrogenase [NAD(+)], cytoplasmic (Gpd1, P13707); Glycerol-3-phosphate dehydrogenase [NAD(+)], cytoplasmic (Gpd1, Q5DTS5); 1-Acyl-sn-glycerol-3-phosphate acyltransferase epsilon (Agpat5, Q9D1E8); 1-acyl-sn-glycerol-3-phosphate acyltransferase epsilon (Agpat5, Q8CGN6); Phosphatidate cytidylyltransferase 2 (Cds2, Q99L43); Phosphatidate cytidylyltransferase 2 (Cds2, Q6NSU1); CDP-diacylglycerol--glycerol-3-phosphate 3-phosphatidyltransferase, mitochondrial (Pgs1, Q8BHF7); CDP-diacylglycerol--glycerol-3-phosphate 3-phosphatidyltransferase, mitochondrial (Pgs1, Q8R4R7); Phosphatidylglycerophosphatase and protein-tyrosine phosphatase 1 (Ptpmt1, Q66GT5); Phosphatidylglycerophosphatase and protein-tyrosine phosphatase 1 (Ptpmt1, Q9D622); Glycerol-3-phosphate acyltransferase; Cardiolipin synthase

Genes in the diagram:
Gpam, Crls1

Metabolites:
CDP-DG(15:0/15:0); Coenzyme A; Cytidine monophosphate; Cytidine triphosphate; Dihydroxyacetone phosphate; Glycerol 3-phosphate; Hydrogen Ion; LysoPA(15:0/0:0); NAD; NADH; Oleoyl-CoA; PA(15:0/15:0); PG(16:0/16:0); PGP(15:0/15:0); Phosphate; Pyrophosphate; Tetradecanoyl-CoA ; Water

References:
PMID 3027100, PMID 3755721, PMID 3015943, PMID 1721057, PMID 16682971, PMID 16141072